Citric acid cycle in Enterococcus casseliflavus EC30
Subsystem of AGORA2 Enterococcus casseliflavus EC30, a genome-scale metabolic model of Enterococcus casseliflavus EC30, version 2.01. It holds 13 reactions and 10 genes.

1. aconitase (half-reaction A, Citrate hydro-lyase) (ACONTa), EC 4.2.1.3
   Citrate <=> cis-Aconitate + H2O  (cytosol)
   Genes: unknown gene and EGAG_RS07230

2. aconitase (half-reaction B, Isocitrate hydro-lyase) (ACONTb), EC 4.2.1.3
   cis-Aconitate + H2O <=> Isocitrate  (cytosol)
   Genes: unknown gene and EGAG_RS07230

3. isocitrate dehydrogenase NAD (ICDHx), EC 1.1.1.41
   Isocitrate + NAD+ <=> 2-Oxoglutarate + CO2 + NADH  (cytosol)

4. isocitrate dehydrogenase (NADP) (ICDHyr), EC 1.1.1.42
   Isocitrate + NADP+ <=> 2-Oxoglutarate + CO2 + NADPH  (cytosol)

5. Citrate Lyase (CITL), EC 4.1.3.6
   Citrate => Acetate + Oxaloacetate  (cytosol)
   Genes: EGAG_RS15085 or EGAG_RS15080 or EGAG_RS15090

6. Oxaloacetate synthase, reversible (OAASr), EC 2.3.3.1, 2.3.3.3, 4.1.3.7
   Citrate + CoA + H+ <=> Acetyl-CoA + H2O + Oxaloacetate  (cytosol)
   Genes: EGAG_RS07235

7. phosphoenolpyruvate carboxykinase (PPCKr), EC 4.1.1.49
   ATP + Oxaloacetate <=> ADP + CO2 + Phosphoenolpyruvate  (cytosol)
   Genes: EGAG_RS14260

8. malic enzyme (NAD) (ME1), EC 1.1.1.38
   L-malate + NAD+ => CO2 + NADH + Pyruvate  (cytosol)
   Genes: EGAG_RS15160

9. fumarate reductase (FRD2), EC 1.3.99.1
   Fumarate + Menaquinol 8 => Menaquinone 8 + Succinate  (cytosol)
   Genes: unknown genes and (EGAG_RS06090 or EGAG_RS15145 or EGAG_RS01980) and unknown genes

10. succinate dehydrogenase (SUCD1), EC 1.3.5.2
   FAD + Succinate <=> FADH2 + Fumarate  (cytosol)
   Genes: EGAG_RS15145 or EGAG_RS06090 or EGAG_RS01980

11. fumarate reductase (FRD3), EC 1.3.99.1
   2-Demethylmenaquinol 8 + Fumarate => 2-Demethylmenaquinone 8 + Succinate  (cytosol)
   Genes: unknown genes and (EGAG_RS06090 or EGAG_RS15145 or EGAG_RS01980) and unknown gene

12. succinate dehydrogenase (irreversible) (SUCDi), EC 1.3.5.2
   Ubiquinone-8 + Succinate => Fumarate + Ubiquinol-8  (cytosol)
   Genes: unknown genes and (EGAG_RS01980 or EGAG_RS15145 or EGAG_RS06090) and unknown gene

13. fumarate reductase (FRD7), EC 1.3.99.1
   Fumarate + Ubiquinol-8 => Ubiquinone-8 + Succinate  (cytosol)